# Biosynthesis of nucleotide sugars - Rhizobium hidalgonense
KEGG pathway rhid01250
Organism: Rhizobium hidalgonense (Prokaryotes > Bacteria > Alphaproteobacteria > Rhizobium)
The steps and any description are KEGG's general ones. This genome's genes are matched to them by orthology.
Class: Pathway map

## UDP-MurNAc biosynthesis, Fru-6P => UDP-MurNAc (module M00995, complete in this genome)
(1) D-Fructose 6-phosphate => D-Glucosamine 6-phosphate. L-Glutamine + D-Fructose 6-phosphate <=> L-Glutamate + D-Glucosamine 6-phosphate (R00768, EC 2.6.1.16). Catalysed by glutamine---fructose-6-phosphate transaminase (isomerizing): FFM81_000575, glmS (FFM81_010905), glmS (FFM81_032030).
(2) D-Glucosamine 6-phosphate => alpha-D-Glucosamine 1-phosphate. alpha-D-Glucosamine 1-phosphate <=> D-Glucosamine 6-phosphate (R02060, EC 5.4.2.10). Catalysed by phosphoglucosamine mutase: FFM81_003690.
(3) alpha-D-Glucosamine 1-phosphate => N-Acetyl-alpha-D-glucosamine 1-phosphate. Acetyl-CoA + alpha-D-Glucosamine 1-phosphate <=> CoA + N-Acetyl-alpha-D-glucosamine 1-phosphate (R05332, EC 2.3.1.157). Catalysed by bifunctional UDP-N-acetylglucosamine pyrophosphorylase / glucosamine-1-phosphate N-acetyltransferase: glmU (FFM81_010910).
(4) N-Acetyl-alpha-D-glucosamine 1-phosphate => UDP-N-acetyl-alpha-D-glucosamine. UTP + N-Acetyl-alpha-D-glucosamine 1-phosphate <=> Diphosphate + UDP-N-acetyl-alpha-D-glucosamine (R00416, EC 2.7.7.23). Catalysed by bifunctional UDP-N-acetylglucosamine pyrophosphorylase / glucosamine-1-phosphate N-acetyltransferase: glmU.
(5) UDP-N-acetyl-alpha-D-glucosamine => UDP-N-acetyl-3-(1-carboxyvinyl)-D-glucosamine. Phosphoenolpyruvate + UDP-N-acetyl-alpha-D-glucosamine <=> UDP-N-acetyl-3-(1-carboxyvinyl)-D-glucosamine + Orthophosphate (R00660, EC 2.5.1.7). Catalysed by UDP-N-acetylglucosamine 1-carboxyvinyltransferase: murA (FFM81_018065).
(6) UDP-N-acetyl-3-(1-carboxyvinyl)-D-glucosamine => UDP-N-acetylmuramate. UDP-N-acetylmuramate + NAD+ <=> UDP-N-acetyl-3-(1-carboxyvinyl)-D-glucosamine + NADH + H+ (R03191, EC 1.3.1.98). Catalysed by UDP-N-acetylmuramate dehydrogenase: murB (FFM81_006925). Alternatively: UDP-N-acetylmuramate + NADP+ <=> UDP-N-acetyl-3-(1-carboxyvinyl)-D-glucosamine + NADPH + H+ (R03192, EC 1.3.1.98). Catalysed by UDP-N-acetylmuramate dehydrogenase: murB.

## GDP-D-Rha4N biosynthesis, Fru-6P => GDP-D-Rha4N (module M01006, complete in this genome)
(1) D-Fructose 6-phosphate <=> D-Mannose 6-phosphate. D-Mannose 6-phosphate <=> D-Fructose 6-phosphate (R00772, EC 5.3.1.8). Catalysed by mannose-6-phosphate isomerase: FFM81_026565.
(2) D-Mannose 6-phosphate <=> D-Mannose 1-phosphate (R01818, EC 5.4.2.8). Catalysed by mannose-1-phosphate guanylyltransferase / phosphomannomutase: FFM81_022895.
(3) D-Mannose 1-phosphate => GDP-mannose. GTP + D-Mannose 1-phosphate <=> Diphosphate + GDP-mannose (R00885, EC 2.7.7.13). Catalysed by mannose-1-phosphate guanylyltransferase: FFM81_004895; mannose-1-phosphate guanylyltransferase / phosphomannomutase: FFM81_022895.
(4) GDP-mannose => GDP-4-dehydro-6-deoxy-D-mannose. GDP-mannose <=> GDP-4-dehydro-6-deoxy-D-mannose + H2O (R00888, EC 4.2.1.47). Catalysed by GDPmannose 4,6-dehydratase: gmd (FFM81_017090), gmd (FFM81_028250).
(5) GDP-4-dehydro-6-deoxy-D-mannose => GDP-4-amino-4,6-dideoxy-alpha-D-mannose. GDP-4-amino-4,6-dideoxy-alpha-D-mannose + 2-Oxoglutarate <=> GDP-4-dehydro-6-deoxy-D-mannose + L-Glutamate (R10460, EC 2.6.1.102). Catalysed by perosamine synthetase: FFM81_019930.

## dTDP-L-Rha biosynthesis, Glc-1P => dTDP-L-Rha (module M00793, complete in this genome)
(1) D-Glucose 1-phosphate => dTDP-glucose. dTTP + D-Glucose 1-phosphate <=> Diphosphate + dTDP-glucose (R02328, EC 2.7.7.24). Catalysed by glucose-1-phosphate thymidylyltransferase: rfbA (FFM81_013530), rfbA (FFM81_017205).
(2) dTDP-glucose => dTDP-4-oxo-6-deoxy-D-glucose. dTDP-glucose <=> dTDP-4-oxo-6-deoxy-D-glucose + H2O (R06513, EC 4.2.1.46). Catalysed by dTDP-glucose 4,6-dehydratase: rfbB (FFM81_013520), rfbB (FFM81_017095).
(3) dTDP-4-oxo-6-deoxy-D-glucose <=> dTDP-4-dehydro-beta-L-rhamnose (R06514, EC 5.1.3.13). Catalysed by dTDP-4-dehydrorhamnose 3,5-epimerase: rfbC (FFM81_013515), rfbC (FFM81_019920).
(4) dTDP-4-dehydro-beta-L-rhamnose => dTDP-L-rhamnose. dTDP-L-rhamnose + NADP+ <=> dTDP-4-dehydro-beta-L-rhamnose + NADPH + H+ (R02777, EC 1.1.1.133). Catalysed by dTDP-4-dehydrorhamnose reductase: rfbD (FFM81_013525).

## UDP-Glc biosynthesis, Glc => UDP-Glc (module M00549, complete in this genome)
(1) alpha-D-Glucose => alpha-D-Glucose 6-phosphate. ATP + alpha-D-Glucose <=> ADP + alpha-D-Glucose 6-phosphate (R01786, EC 2.7.1.2). Catalysed by glucokinase: FFM81_020225; glucokinase: FFM81_023200.
(2) alpha-D-Glucose 6-phosphate => D-Glucose 1-phosphate. D-Glucose 1-phosphate <=> alpha-D-Glucose 6-phosphate (R00959, EC 5.4.2.2). Catalysed by phosphoglucomutase: FFM81_002995.
(3) D-Glucose 1-phosphate => UDP-glucose. UTP + D-Glucose 1-phosphate <=> Diphosphate + UDP-glucose (R00289, EC 2.7.7.9). Catalysed by UTP--glucose-1-phosphate uridylyltransferase: galU (FFM81_003180).

## UDP-Xyl/L-Ara biosynthesis, UDP-Glc => UDP-Xyl => UDP-L-Ala (module M00997, complete in this genome)
(1) UDP-glucose => UDP-glucuronate. UDP-glucose + H2O + 2 NAD+ <=> UDP-glucuronate + 2 NADH + 2 H+ (R00286, EC 1.1.1.22). Catalysed by UDPglucose 6-dehydrogenase: FFM81_004930.
(2) UDP-glucuronate => UDP-D-xylose. UDP-glucuronate <=> UDP-D-xylose + CO2 (R01384, EC 4.1.1.35). Catalysed by UDP-glucuronate decarboxylase: FFM81_005120, FFM81_020760, FFM81_026090, FFM81_028205.
(3) UDP-D-xylose <=> UDP-L-arabinose. UDP-L-arabinose <=> UDP-D-xylose (R01473, EC 5.1.3.5). Catalysed by UDP-arabinose 4-epimerase: galE (FFM81_020755).

## UDP-QuiNAc biosynthesis, UDP-GlcNAc => UDP-QuiNAc (module M01009, complete in this genome)
(1) UDP-N-acetyl-alpha-D-glucosamine => UDP-2-acetamido-4-dehydro-2,6-dideoxyglucose. UDP-N-acetyl-alpha-D-glucosamine <=> UDP-2-acetamido-4-dehydro-2,6-dideoxyglucose + H2O (R10266, EC 4.2.1.135). Catalysed by UDP-N-acetylglucosamine 4,6-dehydratase: FFM81_028610.
(2) UDP-2-acetamido-4-dehydro-2,6-dideoxyglucose => UDP-2-acetamido-2,6-dideoxy-alpha-D-glucose. UDP-2-acetamido-4-dehydro-2,6-dideoxyglucose + NADPH + H+ <=> UDP-2-acetamido-2,6-dideoxy-alpha-D-glucose + NADP+ (R12556, EC 1.1.1.426). Catalysed by UDP-N-acetyl-alpha-D-quinovosamine dehydrogenase: FFM81_006930. Alternatively: UDP-2-acetamido-4-dehydro-2,6-dideoxyglucose + NADH + H+ <=> UDP-2-acetamido-2,6-dideoxy-alpha-D-glucose + NAD+ (R12760, EC 1.1.1.426). Catalysed by UDP-N-acetyl-alpha-D-quinovosamine dehydrogenase: FFM81_006930.

## GDP-D-Rha biosynthesis, GDP-Man => GDP-D-Rha (module M01018, complete in this genome)
(1) GDP-mannose => GDP-4-dehydro-6-deoxy-D-mannose. Reaction R00888 (gmd), as in step 4 of module M01006.
(2) GDP-4-dehydro-6-deoxy-D-mannose => GDP-6-deoxy-D-mannose. GDP-6-deoxy-D-mannose + NAD+ <=> GDP-4-dehydro-6-deoxy-D-mannose + NADH + H+ (R03397, EC 1.1.1.281). Catalysed by GDP-4-dehydro-6-deoxy-D-mannose reductase: FFM81_017170. Alternatively: GDP-6-deoxy-D-mannose + NADP+ <=> GDP-4-dehydro-6-deoxy-D-mannose + NADPH + H+ (R03399, EC 1.1.1.281). Catalysed by GDP-4-dehydro-6-deoxy-D-mannose reductase: FFM81_017170.

## CMP-KDO biosynthesis, ribulose-5P => CMP-KDO (module M00063, partly present)
(1) D-Ribulose 5-phosphate => D-Arabinose 5-phosphate. D-Arabinose 5-phosphate <=> D-Ribulose 5-phosphate (R01530, EC 5.3.1.13). Catalysed by arabinose-5-phosphate isomerase: FFM81_003190.
(2) D-Arabinose 5-phosphate => 3-Deoxy-D-manno-octulosonate 8-phosphate. 3-Deoxy-D-manno-octulosonate 8-phosphate + Orthophosphate <=> Phosphoenolpyruvate + D-Arabinose 5-phosphate + H2O (R03254, EC 2.5.1.55). Catalysed by 2-dehydro-3-deoxyphosphooctonate aldolase (KDO 8-P synthase): kdsA (FFM81_011365).
(3) 3-Deoxy-D-manno-octulosonate 8-phosphate => 3-Deoxy-D-manno-octulosonate. Reaction R03350. No gene is listed for this step.
(4) 3-Deoxy-D-manno-octulosonate => CMP-3-deoxy-D-manno-octulosonate. CTP + 3-Deoxy-D-manno-octulosonate <=> Diphosphate + CMP-3-deoxy-D-manno-octulosonate (R03351, EC 2.7.7.38). Catalysed by 3-deoxy-manno-octulosonate cytidylyltransferase (CMP-KDO synthetase): FFM81_020425.

## CDP-Tyv biosynthesis, Glc-1P => CDP-Par => CDP-Tyv (module M01029, partly present)
(1) D-Glucose 1-phosphate => CDP-glucose. CTP + D-Glucose 1-phosphate <=> Diphosphate + CDP-glucose (R00956, EC 2.7.7.33). Catalysed by glucose-1-phosphate cytidylyltransferase: rfbF (FFM81_019905).
(2) CDP-glucose => CDP-4-dehydro-6-deoxy-D-glucose. CDP-glucose <=> CDP-4-dehydro-6-deoxy-D-glucose + H2O (R02426, EC 4.2.1.45). Catalysed by CDP-glucose 4,6-dehydratase: rfbG (FFM81_019910).
(3) CDP-4-dehydro-6-deoxy-D-glucose => CDP-4-dehydro-3,6-dideoxy-D-glucose. Reaction R03391 or R03392. No gene is listed for this step.
(4) CDP-4-dehydro-3,6-dideoxy-D-glucose => CDP-3,6-dideoxy-D-glucose. Reaction R04265. No gene is listed for this step.
(5) CDP-3,6-dideoxy-D-glucose <=> CDP-3,6-dideoxy-D-mannose (R04266, EC 5.1.3.10). Catalysed by CDP-paratose 2-epimerase: FFM81_026115.

## UDP-MurNAc biosynthesis, anhMurNAc => UDP-MurNAc (module M00996, partly present)
(1) 1,6-Anhydro-N-acetyl-beta-muramate => N-Acetylmuramic acid 6-phosphate. ATP + 1,6-Anhydro-N-acetyl-beta-muramate + H2O <=> ADP + N-Acetylmuramic acid 6-phosphate (R12755, EC 2.7.1.170). Catalysed by anhydro-N-acetylmuramic acid kinase: FFM81_010020.
(2) N-Acetylmuramic acid 6-phosphate => N-Acetylmuramate. Reaction R11785. No gene is listed for this step.
(3) N-Acetylmuramate => N-Acetylmuramic acid alpha-1-phosphate. N-Acetylmuramate + ATP <=> N-Acetylmuramic acid alpha-1-phosphate + ADP (R11024, EC 2.7.1.221). Catalysed by N-acetylmuramate 1-kinase: tsaE (FFM81_020985).
(4) N-Acetylmuramic acid alpha-1-phosphate => UDP-N-acetylmuramate. N-Acetylmuramic acid alpha-1-phosphate + UTP <=> UDP-N-acetylmuramate + Diphosphate (R11025, EC 2.7.7.99). Catalysed by N-acetyl-alpha-D-muramate 1-phosphate uridylyltransferase: FFM81_020990.

## GDP-DDmanHep biosynthesis, sedoheptulose-7P => GDP-DDmanHep (module M01028, partly present)
(1) Sedoheptulose 7-phosphate <=> D-glycero-alpha-D-manno-Heptose 7-phosphate (R09769, EC 5.3.1.28). Catalysed by D-sedoheptulose 7-phosphate isomerase: FFM81_022870.
(2) D-glycero-alpha-D-manno-Heptose 7-phosphate => D-glycero-alpha-D-manno-Heptose 1,7-bisphosphate. D-glycero-alpha-D-manno-Heptose 7-phosphate + ATP <=> D-glycero-alpha-D-manno-Heptose 1,7-bisphosphate + ADP (R09770, EC 2.7.1.168). Catalysed by D-glycero-alpha-D-manno-heptose-7-phosphate kinase: FFM81_022900.
(3) D-glycero-alpha-D-manno-Heptose 1,7-bisphosphate => D-glycero-alpha-D-manno-Heptose 1-phosphate. Reaction R09771. No gene is listed for this step.
(4) D-glycero-alpha-D-manno-Heptose 1-phosphate => GDP-D-glycero-alpha-D-manno-heptose. Reaction R09772. No gene is listed for this step.

## Further reactions
- Sedoheptulose 7-phosphate <=> D-glycero-beta-D-manno-Heptose 7-phosphate (R05645, EC 5.3.1.28). Catalysed by D-sedoheptulose 7-phosphate isomerase: FFM81_022870.
- UDP-N-acetyl-alpha-D-glucosamine => UDP-N-acetyl-2-amino-2-deoxy-D-glucuronate. UDP-N-acetyl-alpha-D-glucosamine + 2 NAD+ + H2O <=> UDP-N-acetyl-2-amino-2-deoxy-D-glucuronate + 2 NADH + 2 H+ (R00421, EC 1.1.1.136). Catalysed by UDP-N-acetyl-D-glucosamine dehydrogenase: FFM81_030715.
- UDP-2-acetamido-3-amino-2,3-dideoxy-alpha-D-glucuronate => UDP-2,3-diacetamido-2,3-dideoxy-alpha-D-glucuronate. Acetyl-CoA + UDP-2-acetamido-3-amino-2,3-dideoxy-alpha-D-glucuronate <=> CoA + UDP-2,3-diacetamido-2,3-dideoxy-alpha-D-glucuronate (R10100, EC 2.3.1.201). Catalysed by UDP-2-acetamido-3-amino-2,3-dideoxy-glucuronate N-acetyltransferase: FFM81_028190.
- N-Acetyl-D-glucosamine => N-Acetyl-D-glucosamine 6-phosphate. ATP + N-Acetyl-D-glucosamine <=> ADP + N-Acetyl-D-glucosamine 6-phosphate (R01201, EC 2.7.1.59). Catalysed by N-acetylglucosamine kinase: FFM81_002530.
- GDP-4-dehydro-6-deoxy-D-mannose => GDP-L-fucose. GDP-L-fucose + NADP+ <=> GDP-4-dehydro-6-deoxy-D-mannose + NADPH + H+ (R05692, EC 1.1.1.271). Catalysed by GDP-L-fucose synthase: FFM81_017085, FFM81_028255.
- UDP-glucuronate <=> UDP-D-galacturonate (R01385, EC 5.1.3.6). Catalysed by UDP-glucuronate 4-epimerase: FFM81_004880.
- UDP-glucose <=> UDP-alpha-D-galactose (R00291, EC 5.1.3.2). Catalysed by UDP-glucose 4-epimerase: galE (FFM81_000300), galE (FFM81_018125), FFM81_022890, FFM81_028170.
- D-Glucose 1-phosphate => ADP-glucose. ATP + D-Glucose 1-phosphate <=> Diphosphate + ADP-glucose (R00948, EC 2.7.7.27). Catalysed by glucose-1-phosphate adenylyltransferase: glgC (FFM81_003005).
- dTDP-6-deoxy-beta-L-talose <=> dTDP-L-rhamnose (R10279, EC 5.1.3.25). Catalysed by dTDP-L-rhamnose 4-epimerase: FFM81_026120.
- alpha-D-Glucose 6-phosphate <=> D-Fructose 6-phosphate (R13199, EC 5.3.1.9). Catalysed by glucose-6-phosphate isomerase: pgi (FFM81_018595).
- UDP-glucose => UDP-6-sulfoquinovose. UDP-glucose + Sulfite <=> UDP-6-sulfoquinovose + H2O (R05775, EC 3.13.1.1). Catalysed by UDP-sulfoquinovose synthase: FFM81_003640.
- N-Acetyl-D-glucosamine => N-Acetyl-alpha-D-glucosamine 1-phosphate. N-Acetyl-D-glucosamine + ATP <=> N-Acetyl-alpha-D-glucosamine 1-phosphate + ADP (R08968, EC 2.7.1.162, 2.7.1.-). Catalysed by N-acetylmuramate 1-kinase: tsaE.
- D-Fructose => D-Fructose 6-phosphate. ATP + D-Fructose <=> ADP + D-Fructose 6-phosphate (R00760, EC 2.7.1.4). Catalysed by fructokinase: FFM81_018610, FFM81_031295.

## Modules complete in this genome
- UDP-Glc biosynthesis, Glc => UDP-Glc (M00549)
- dTDP-L-Rha biosynthesis, Glc-1P => dTDP-L-Rha (M00793)
- UDP-GlcNAc biosynthesis, prokaryotes, Fru-6P => UDP-GlcNAc (M00909)
- UDP-MurNAc biosynthesis, Fru-6P => UDP-MurNAc (M00995)
- GDP-L-Fuc biosynthesis, GDP-Man => GDP-L-Fuc (M01016)
- UDP-Xyl/L-Ara biosynthesis, UDP-Glc => UDP-Xyl => UDP-L-Ala (M00997)
- UDP-GlcA/GalA biosynthesis, UDP-Glc => UDP-GlcA => UDP-GalA (M00999)
- GDP-D-Rha4N biosynthesis, Fru-6P => GDP-D-Rha4N (M01006)
- UDP-QuiNAc biosynthesis, UDP-GlcNAc => UDP-QuiNAc (M01009)
- GDP-Man biosynthesis, Fru-6P => GDP-Man (M01000)
- GDP-D-Rha biosynthesis, GDP-Man => GDP-D-Rha (M01018)
